Organism: Escherichia coli (strain K12 / MC4100 / BW2952)
Category: Metabolite Pathway / Metabolic
Propagated by homology from SMP0653487

Description
The metabolism of 1-Acyl-sn-glycero-3-phosphoethanolamine compounds represents a tightly coordinated sequence of biosynthetic and degradative processes that connect lipid metabolism with central carbon pathways such as glycolysis. The pathway typically begins with the formation of glycerol 3-phosphate, generated through the NADPH-dependent reduction of dihydroxyacetone phosphate (DHAP) by glycerol-3-phosphate dehydrogenase, linking the lipid pathway to glycolytic intermediates. This glycerol 3-phosphate then serves as a foundational scaffold for phospholipid biosynthesis. In the first acylation step, glycerol-3-phosphate acyltransferase transfers an acyl group from a corresponding acyl-CoA (such as lauroyl-, myristoyl-, or palmitoyl-CoA) to the sn-1 position, producing a lysophosphatidic acid (LysoPA) species. A second acyl chain, typically unsaturated, is added at the sn-2 position by 1-acylglycerol-3-phosphate O-acyltransferase, forming a fully acylated phosphatidic acid (PA). This PA is then activated by CDP-diglyceride synthetase using cytidine triphosphate (CTP) to yield CDP-diacylglycerol (CDP-DG), a key intermediate in the biosynthesis of phospholipids. Through the action of phosphatidylserine synthase, L-serine is incorporated to form phosphatidylserine (PS), which is subsequently decarboxylated by phosphatidylserine decarboxylase to produce phosphatidylethanolamine (PE). This PE can then undergo N-acylation of its ethanolamine headgroup, catalyzed by phospholipase A1, which transfers an additional acyl group (often saturated) from an acyl-CoA to form 1-Acyl-sn-glycero-3-phosphoethanolamine (N-acyl-PE). At this point, the N-acyl-PE molecule may function as a membrane-associated signaling or structural lipid. However, it can also be routed back into central metabolism. Glycerophosphoryl diester phosphodiesterase hydrolyzes the compound to yield 1-acyl-sn-glycerol 3-phosphate, ethanolamine, and a proton. The liberated ethanolamine is further catabolized by ethanolamine ammonia-lyase, which converts it into acetaldehyde and ammonia. Acetaldehyde is then oxidized by acetaldehyde dehydrogenase in the presence of NAD⁺ and Coenzyme A to form acetyl-CoA, a core metabolic intermediate that feeds directly into the TCA cycle or glycolysis via the acetyl-CoA.

Pathway: 1-Acyl-sn-glycero-3-phosphoethanolamine (N-C16:0) metabolism (SMP0677201)